SRR9205618.asm1 (Gibbons-Lab/2021_microbiome_course_data): Fatty Acid Metabolism
Organism: an organism or community that the file does not name
16 reactions and 6 genes.
The model file names no subsystems; reactions are grouped by the subsystem or pathway that their identifiers have in BiGG, VMH, KEGG or MetaCyc, so a group may be only a fragment of its pathway.

reaction | equation | compartment | EC | gene rule | PMID
FACOAL141: Fatty acid  CoA ligase  tetradecenoate | ATP + CoA + Tetradecenoate (n-C14:1) => AMP + Diphosphate + Tetradecenoyl-CoA (n-C14:1CoA) | cytosol | 6.2.1.3 | k141_32_28 or k141_40_121 or k141_64_73 | -
FACOAL50i: Fatty acid  CoA ligase  pentanoate | ATP + CoA + Pentanoate => AMP + Diphosphate + Pentanoyl-CoA | cytosol | - | k141_64_73 | -
FACOAL60i: Fatty acid  CoA ligase  hexanoate | ATP + CoA + Hexanoate (n-C6:0) => AMP + Hexanoyl-CoA (n-C6:0CoA) + Diphosphate | cytosol | - | k141_64_73 | -
MCD: Malonyl-CoA Decarboxylase cytoplasmic | H+ + Malonyl CoA => Acetyl-CoA + CO2 | cytosol | 4.1.1.9 | k141_36_104 | -
FAS80_L: Fatty acid synthase  n C80   lumped reaction | Acetyl-CoA + 8 H+ + 3 Malonyl CoA + 6 NADPH => 3 CO2 + 4 CoA + 2 H2O + 6 NADP+ + Octanoate (n-C8:0) | cytosol | 2.3.1.85 | k141_33_57 | -
FAS100: Fatty acid synthase  n C100 | 3 H+ + Malonyl CoA + 2 NADPH + Octanoate (n-C8:0) => CO2 + CoA + Decanoate (n-C10:0) + H2O + 2 NADP+ | cytosol | 2.3.1.85 | k141_33_57 | -
FAS120: Fatty acid synthase  n C120 | Decanoate (n-C10:0) + 3 H+ + Malonyl CoA + 2 NADPH => CO2 + CoA + Dodecanoate (n-C12:0) + H2O + 2 NADP+ | cytosol | 2.3.1.85 | k141_33_57 | -
FAS140: Fatty acid synthase  n C140 | Dodecanoate (n-C12:0) + 3 H+ + Malonyl CoA + 2 NADPH => CO2 + CoA + H2O + 2 NADP+ + Tetradecanoate (n-C14:0) | cytosol | 2.3.1.85 | k141_33_57 or k141_40_498 | -
FAO1: Fatty acid oxidation (tetradecanoate) | ATP + 7 CoA + 6 FAD + 6 H2O + 6 NAD+ + Tetradecanoate (n-C14:0) => 7 Acetyl-CoA + AMP + 6 FADH2 + 6 H+ + 6 NADH + Diphosphate | cytosol | - | - | -
FAS160: Fatty acid synthase  n C160 | 3 H+ + Malonyl CoA + 2 NADPH + Tetradecanoate (n-C14:0) => CO2 + CoA + H2O + Hexadecanoate (n-C16:0) + 2 NADP+ | cytosol | 2.3.1.85 | k141_33_57 | -
FAS180: Fatty acid synthase  n C180 | 3 H+ + Hexadecanoate (n-C16:0) + Malonyl CoA + 2 NADPH => CO2 + CoA + H2O + 2 NADP+ + Octadecanoate (n-C18:0) | cytosol | 2.3.1.85 | k141_33_57 | -
FAO3: Fatty acid oxidation (octadecanoate) | ATP + 9 CoA + 8 FAD + 8 H2O + 8 NAD+ + Octadecanoate (n-C18:0) => 9 Acetyl-CoA + AMP + 8 FADH2 + 8 H+ + 8 NADH + Diphosphate | cytosol | - | - | -
FAS181: Fatty acid synthase  n C181 | 4 H+ + Hexadecanoate (n-C16:0) + Malonyl CoA + 3 NADPH + O2 => CO2 + CoA + 3 H2O + 3 NADP+ + Octadecenoate (n-C18:1) | cytosol | - | k141_33_57 | -
FAS161: Fatty acid synthase  n C161 | 4 H+ + Malonyl CoA + 3 NADPH + O2 + Tetradecanoate (n-C14:0) => CO2 + CoA + 3 H2O + Hexadecenoate (n-C16:1) + 3 NADP+ | cytosol | - | k141_33_57 | -
FAO11 | ATP + 8 CoA + 6 FAD + 7 H2O + Hexadecenoate (n-C16:1) + 7 NAD+ => 8 Acetyl-CoA + AMP + 6 FADH2 + 7 H+ + 7 NADH + Diphosphate | cytosol | - | - | -
HMR_0188: Long-Chain-Fatty-Acid Coenzyme A Ligase | ATP + CoA + Dodecanoate (n-C12:0) => AMP + Dodecanoyl-CoA (n-C12:0CoA) + Diphosphate | cytosol | - | k141_32_28 or k141_40_121 or k141_64_73 | -